One subsystem of Path2Models BMID000000142028, a genome-scale metabolic model of Escherichia coli O157:H7 (strain TW14359 / EHEC): 15 reactions and 15 genes.
The model assigns no subsystems; reactions are grouped by the KEGG pathway of their KEGG reaction, so a group may be only a fragment of its pathway. Arrows are two-way because the pipeline did not curate directions.

1. ATP:L-aspartate 4-phosphotransferase, EC 2.7.2.4
   ATP + L-aspartate(1-) <-> 4-phosphonato-L-aspartic acid(2-) + ADP  (intracellular)
   Genes: ECSP_0002 or ECSP_5010 or ECSP_5100
   KEGG R00480

2. L-Aspartate-4-semialdehyde:NADP+ oxidoreductase (phosphorylating), EC 1.2.1.11
   H(+) + 4-phosphonato-L-aspartic acid(2-) + NADPH <-> L-aspartate 4-semialdehyde + NADP(+) + phosphate  (intracellular)
   Genes: ECSP_4387
   KEGG R02291

3. L-Homoserine:NAD+ oxidoreductase, EC 1.1.1.3
   H(+) + NADH(2-) + L-aspartate 4-semialdehyde <-> L-homoserine zwitterion + NAD(+)  (intracellular)
   Genes: ECSP_0002 or ECSP_5010
   KEGG R01773

4. L-homoserine:NADP+ oxidoreductase, EC 1.1.1.3
   H(+) + L-aspartate 4-semialdehyde + NADPH <-> L-homoserine zwitterion + NADP(+)  (intracellular)
   Genes: ECSP_0002 or ECSP_5010
   KEGG R01775

5. 2,3,4,5-Tetrahydrodipicolinate:NADP+ oxidoreductase, EC 1.3.1.26
   H(+) + NADPH + (S)-2,3-dihydrodipicolinate <-> (S)-2,3,4,5-tetrahydrodipicolinate(2-) + NADP(+)  (intracellular)
   Genes: ECSP_0032
   KEGG R04199

6. 2,3,4,5-Tetrahydrodipicolinate:NAD+ oxidoreductase, EC 1.3.1.26
   H(+) + NADH(2-) + (S)-2,3-dihydrodipicolinate <-> (S)-2,3,4,5-tetrahydrodipicolinate(2-) + NAD(+)  (intracellular)
   Genes: ECSP_0032
   KEGG R04198

7. Succinyl-CoA:2,3,4,5-tetrahydropyridine-2,6-dicarboxylate N-succinyltransferase, EC 2.3.1.117
   H2O + (S)-2,3,4,5-tetrahydrodipicolinate(2-) + succinyl-CoA(5-) <-> CoA + L-2-succinylamino-6-oxoheptanedioate(3-)  (intracellular)
   Genes: ECSP_0165
   KEGG R04365

8. N-Succinyl-L-2,6-diaminoheptanedioate:2-oxoglutarate amino-transferase, EC 2.6.1.17
   L-2-succinylamino-6-oxoheptanedioate(3-) + L-glutamate <-> N-(3-carboxylatopropionyl)-LL-2,6-diaminopimelate(2-) + 2-oxoglutarate  (intracellular)
   Genes: ECSP_4317
   KEGG R04475

9. N-Succinyl-LL-2,6-diaminoheptanedioate amidohydrolase, EC 3.5.1.18
   succinate(2-) + (2S,6S)-2,6-diaminopimelic acid dizwitterion <-> N-(3-carboxylatopropionyl)-LL-2,6-diaminopimelate(2-) + H2O  (intracellular)
   Genes: ECSP_3410
   KEGG R02734

10. L-aspartate-4-semialdehyde hydro-lyase [adding pyruvate and cyclizing; (2S,4S)-4-hydroxy-2,3,4,5-tetrahydrodipicolinate-forming], EC 4.3.3.-, 4.3.3.7
   pyruvate + L-aspartate 4-semialdehyde <-> H(+) + H2O + (4S)-4-hydroxy-2,3,4,5-tetrahydro-(2S)-dipicolinate  (intracellular)
   Genes: ECSP_3417
   KEGG R10147

11. UDP-N-acetylmuramoyl-L-alanyl-D-glutamyl-meso-2,6-diaminoheptanedioate:D-alanyl-D-alanine ligase(ADP-forming), EC 6.3.2.10, 6.3.2.15
   H(+) + UDP-N-acetylmuramoyl-L-alanyl-D-glutamyl-6-carboxy-L-lysyl-D-alanyl-D-alanine + ADP + phosphate <-> UDP-N-acetylmuramoyl-L-alanyl-D-gamma-glutamyl-meso-2,6-diaminoheptanedioate(4-) + ATP + D-alanyl-D-alanine  (intracellular)
   Genes: ECSP_0089
   KEGG R04617

12. UDP-N-acetylmuramoyl-L-alanyl-D-glutamate:(L)-meso-2,6-diaminoheptanedioate gamma-ligase (ADP-forming), EC 6.3.2.13
   H(+) + UDP-N-acetylmuramoyl-L-alanyl-D-gamma-glutamyl-meso-2,6-diaminoheptanedioate(4-) + ADP + phosphate <-> ATP + meso-2,6-diaminopimelic acid dizwitterion + UDP-N-acetylmuramoyl-L-alanyl-D-glutamate(4-)  (intracellular)
   Genes: ECSP_0088
   KEGG R02788

13. LL-2,6-Diaminoheptanedioate 2-epimerase, EC 5.1.1.7
   (2S,6S)-2,6-diaminopimelic acid dizwitterion <-> meso-2,6-diaminopimelic acid dizwitterion  (intracellular)
   Genes: ECSP_4861
   KEGG R02735

14. meso-2,6-diaminoheptanedioate carboxy-lyase (L-lysine-forming), EC 4.1.1.20
   H(+) + meso-2,6-diaminopimelic acid dizwitterion <-> CO(2) + L-lysinium(1+)  (intracellular)
   Genes: ECSP_3791
   KEGG R00451

15. 2-Hydroxybutane-1,2,4-tricarboxylate hydro-lyase, EC 4.2.1.114, 4.2.1.36, 4.2.1.79
   H2O + but-1-ene-1,2,4-tricarboxylate <-> (2R)-homocitrate  (intracellular)
   Genes: ECSP_0824 or ECSP_1796
   KEGG R03444

Subsystem: Lysine biosynthesis